SRR9206004.asm1 (Gibbons-Lab/2021_microbiome_course_data): Histidine metabolism
Organism: an organism or community that the file does not name
19 reactions and 16 genes.
The model file names no subsystems; reactions are grouped by the subsystem or pathway that their identifiers have in BiGG, VMH, KEGG or MetaCyc, so a group may be only a fragment of its pathway.

1. Allantoate amidinohydrolase  reversible (ALLTAHr), EC 3.5.3.4
   Allantoate + H2O <=> (-)-Ureidoglycolate + Urea  (cytosol)

2. N Formyl L glutamate amidohydrolase (NFORGLUAH2)
   N-Formyl-L-glutamate + H2O => Formate + L-Glutamate + H+  (cytosol)

3. Histidinol-phosphate transaminase (HSTPT), EC 2.6.1.9
   L-Glutamate + 3-(Imidazol-4-yl)-2-oxopropyl phosphate => 2-Oxoglutarate + L-Histidinol phosphate  (cytosol)
   Genes: k141_12_613 or k141_5_156

4. Histidinol-phosphatase (HISTP), EC 3.1.3.15
   H2O + L-Histidinol phosphate => L-Histidinol + Phosphate  (cytosol)
   Genes: k141_48_105 or k141_5_157

5. Histidinol dehydrogenase, cytosol (HDH), EC 1.1.1.23
   H2O + L-Histidinol + 2 NAD+ => 3 H+ + L-Histidine + 2 NADH  (cytosol)
   Genes: k141_5_155

6. Histidase r (HISDr), EC 4.3.1.3
   L-Histidine => Ammonium + Urocanate  (cytosol)
   Genes: k141_47_194

7. Urocanase (URCN), EC 4.2.1.49
   H2O + Urocanate => 4-Imidazolone-5-propanoate  (cytosol)
   Genes: k141_47_190

8. Imidazolonepropionase (IZPN), EC 3.5.2.7
   4-Imidazolone-5-propanoate + H2O => N-Formimidoyl-L-glutamate  (cytosol)
   Genes: k141_47_192

9. Formimidoyltransferase cyclodeaminase (GluForTx), EC 2.1.2.5, 4.3.1.4
   N-Formimidoyl-L-glutamate + 5,6,7,8-Tetrahydrofolate => 5-Formiminotetrahydrofolate + L-Glutamate  (cytosol)
   Genes: k141_47_191

10. Histidinol dehydrogenase (HISTD), EC 1.1.1.23
   H2O + L-Histidinol + 2 NAD+ => 3 H+ + L-Histidine + 2 NADH  (cytosol)
   Genes: k141_5_155

11. Histidinol dehydrogenase step (Histidinal forming) (HISTDa)
   L-Histidinol + NAD+ <=> H+ + L-histidinal + NADH  (cytosol)
   Genes: k141_5_155

12. Histidinol dehydrogenase (histidine forming) (HISTDb)
   H2O + L-histidinal + NAD+ => 2 H+ + L-Histidine + NADH  (cytosol)
   Genes: k141_5_155

13. Phosphoribosylpyrophosphate synthetase (PRPPS), EC 2.7.6.1
   ATP + Alpha-D-Ribose 5-phosphate <=> AMP + H+ + 5-Phospho-alpha-D-ribose 1-diphosphate  (cytosol)
   Genes: k141_12_408

14. ATP phosphoribosyltransferase (ATPPRT), EC 2.4.2.17
   ATP + 5-Phospho-alpha-D-ribose 1-diphosphate => Diphosphate + 1-(5-Phosphoribosyl)-ATP  (cytosol)
   Genes: k141_5_154

15. Phosphoribosyl-ATP pyrophosphatase (PRATPP), EC 3.6.1.31
   H2O + 1-(5-Phosphoribosyl)-ATP => H+ + Diphosphate + 1-(5-Phosphoribosyl)-AMP  (cytosol)
   Genes: k141_31_63 or k141_5_155 or k141_5_286

16. Phosphoribosyl-AMP cyclohydrolase (PRAMPC), EC 3.5.4.19
   H2O + 1-(5-Phosphoribosyl)-AMP => 1-(5-Phosphoribosyl)-5-[(5-phosphoribosylamino)methylideneamino]imidazole-4-carboxamide  (cytosol)
   Genes: k141_5_155 or k141_5_286

17. 1-(5-phosphoribosyl)-5-[(5-phosphoribosylamino)methylideneamino)imidazole-4-carboxamide isomerase (PRMICI), EC 5.3.1.16
   1-(5-Phosphoribosyl)-5-[(5-phosphoribosylamino)methylideneamino]imidazole-4-carboxamide <=> 5-[(5-phospho-1-deoxyribulos-1-ylamino)methylideneamino]-1-(5-phosphoribosyl)imidazole-4-carboxamide  (cytosol)
   Genes: k141_5_284 or k141_5_285

18. Imidazole-glycerol-3-phosphate synthase (IG3PS), EC 2.4.2.-, 4.1.3.-
   L-Glutamine + 5-[(5-phospho-1-deoxyribulos-1-ylamino)methylideneamino]-1-(5-phosphoribosyl)imidazole-4-carboxamide => 5-Amino-1-(5-Phospho-D-ribosyl)imidazole-4-carboxamide + D-erythro-1-(Imidazol-4-yl)glycerol 3-phosphate + L-Glutamate + H+  (cytosol)
   Genes: k141_5_283 or k141_5_285 or (k141_5_283 and k141_5_285)

19. Imidazoleglycerol-phosphate dehydratase (IGPDH), EC 4.2.1.19
   D-erythro-1-(Imidazol-4-yl)glycerol 3-phosphate => H2O + 3-(Imidazol-4-yl)-2-oxopropyl phosphate  (cytosol)
   Genes: k141_5_157